A KEGG organism pathway
Organism: Rickettsia rickettsii Colombia (Prokaryotes > Bacteria > Alphaproteobacteria > Rickettsia)
Projected from a reference pathway through KEGG orthologs, so not all of it need apply to this organism.

Reaction sequence 1 (genes listed for only part of it):
1. D-Ribulose 5-phosphate <=> D-Arabinose 5-phosphate. D-Arabinose 5-phosphate <=> D-Ribulose 5-phosphate (R01530, EC 5.3.1.13). Catalysed by arabinose-5-phosphate isomerase: RPL_03745.
2. D-Arabinose 5-phosphate => 3-Deoxy-D-manno-octulosonate 8-phosphate. 3-Deoxy-D-manno-octulosonate 8-phosphate + Orthophosphate <=> Phosphoenolpyruvate + D-Arabinose 5-phosphate + H2O (R03254, EC 2.5.1.55). Catalysed by 2-dehydro-3-deoxyphosphooctonate aldolase (KDO 8-P synthase): RPL_00535.
3. 3-Deoxy-D-manno-octulosonate 8-phosphate => 3-Deoxy-D-manno-octulosonate. Reaction R03350. No gene is listed for this step.
4. 3-Deoxy-D-manno-octulosonate => CMP-3-deoxy-D-manno-octulosonate. CTP + 3-Deoxy-D-manno-octulosonate <=> Diphosphate + CMP-3-deoxy-D-manno-octulosonate (R03351, EC 2.7.7.38). Catalysed by 3-deoxy-manno-octulosonate cytidylyltransferase (CMP-KDO synthetase): RPL_02945.

Further reactions:
* UDP-glucose => UDP-glucuronate. UDP-glucose + H2O + 2 NAD+ <=> UDP-glucuronate + 2 NADH + 2 H+ (R00286, EC 1.1.1.22). Catalysed by UDPglucose 6-dehydrogenase: RPL_06675.
* dTDP-4-dehydro-beta-L-rhamnose => dTDP-L-rhamnose. dTDP-L-rhamnose + NADP+ <=> dTDP-4-dehydro-beta-L-rhamnose + NADPH + H+ (R02777, EC 1.1.1.133). Catalysed by dTDP-4-dehydrorhamnose reductase: RPL_02570.
* UDP-2-acetamido-2,6-dideoxy-beta-L-talose <=> UDP-N-acetyl-beta-L-fucosamine (R10676, EC 5.1.3.28). Catalysed by UDP-N-acetyl-L-fucosamine synthase: RPL_02580.
* D-Mannose 1-phosphate <=> GDP-mannose. GTP + D-Mannose 1-phosphate <=> Diphosphate + GDP-mannose (R00885, EC 2.7.7.13). Catalysed by mannose-1-phosphate guanylyltransferase: RPL_05780.
* N-Acetyl-alpha-D-glucosamine 1-phosphate => UDP-N-acetyl-alpha-D-glucosamine. UTP + N-Acetyl-alpha-D-glucosamine 1-phosphate <=> Diphosphate + UDP-N-acetyl-alpha-D-glucosamine (R00416, EC 2.7.7.23). Catalysed by UDP-N-acetylglucosamine pyrophosphorylase: RPL_04370.

The pathway described above: O-Antigen nucleotide sugar biosynthesis - Rickettsia rickettsii Colombia
KEGG pathway rrc00541
Class: Metabolism > Glycan biosynthesis and metabolism
